coenzyme A biosynthesis II (eukaryotic) in Enterococcus faecalis V583
Subsystem of Generated by homology with MetaCyc database (JunGeng/Microbiota-D3), a genome-scale metabolic model of Enterococcus faecalis V583. It holds 3 reactions and 3 genes.

reaction | equation | compartment | EC | gene rule | PMID
P-PANTOCYSDECARB-RXN: phosphopantothenoylcysteine decarboxylase;4'-phosphopantothenoylcysteine decarboxylase | H+ + (R)-4'-phosphopantothenoyl-L-cysteine => CO2 + 4'-phosphopantetheine | system | 4.1.1.36 | NP_816294.1 | -
PANTEPADENYLYLTRAN-RXN: 4'-phosphopantetheine adenylyltransferase;pantetheine-phosphate adenylyltransferase;4'-phosphopantotheine adenylyltransferase | ATP + 4'-phosphopantetheine + H+ => 3'-dephospho-CoA + diphosphate | system | 2.7.7.3 | NP_816099.1 | -
DEPHOSPHOCOAKIN-RXN: dephospho-CoA kinase | ATP + 3'-dephospho-CoA => ADP + CoA + H+ | system | 2.7.1.24 | NP_814619.1 | -

Genes: NP_814619.1, NP_816099.1, NP_816294.1